filtered-Reactions.tbl (DriesClose/Validation-PaRMMoSaHN): pyruvate fermentation to ethanol II
Organism: an organism or community that the file does not name
17 reactions and 5 genes.

1. Ethanol:NAD+ oxidoreductase, EC 1.1.1.1
   NAD + Ethanol <-> H+ + NADH + Acetaldehyde  (cytosol)
   Genes: MAHDIM_12250

2. Glycerol:NAD+ oxidoreductase, EC 1.1.1.1
   NAD + Glycerol <-> H+ + NADH + D-Glyceraldehyde  (cytosol)
   Genes: MAHDIM_01965 or MAHDIM_02315 or MAHDIM_07010 or MAHDIM_10890 or MAHDIM_12250

3. Retinol:NAD+ oxidoreductase, EC 1.1.1.1
   NAD + Retinol <-> H+ + NADH + Retinal  (cytosol)
   Genes: MAHDIM_12250

4. Propane-1,3-diol:NAD+ 1-oxidoreductase, EC 1.1.1.1
   H+ + NADH + Propanal <-> NAD + Optal  (cytosol)
   Genes: MAHDIM_12250

5. Phenylethylalcohol:NAD+ oxidoreductase, EC 1.1.1.1
   NAD + 2-phenylethanol <-> H+ + NADH + alpha-Tolualdehyde  (cytosol)
   Genes: MAHDIM_12250

6. 4-Hydroxyphenylethanol:NAD+ oxidoreductase, EC 1.1.1.1
   NAD + Tyrosol <-> H+ + NADH + 4-Hydroxyphenylacetaldehyde  (cytosol)
   Genes: MAHDIM_12250

7. rxn03282, EC 1.1.1.1
   NAD + 5beta-Cholestane-3alpha,7alpha,26-triol <-> H+ + NADH + 3alpha,7alpha-Dihydroxy-5beta-cholestan-26-al  (cytosol)
   Genes: MAHDIM_12250

8. 3,4-Dihydroxyphenylethyleneglycol:NAD+ oxidoreductase, EC 1.1.1.1
   NAD + 3,4-Dihydroxyphenylethyleneglycol <-> H+ + NADH + 3,4-Dihydroxymandelaldehyde  (cytosol)
   Genes: MAHDIM_12250

9. 3-Methylbutanol:NAD(P) oxidoreductase, EC 1.1.1.1
   NAD + Isoamyl alcohol <-> H+ + NADH + 3-Methylbutanal  (cytosol)
   Genes: MAHDIM_12250

10. 1-hydroxymethylnaphthalene:NAD+ oxidoreductase, EC 1.1.1.1
   NAD + 1-Naphthalenemethanol <-> H+ + NADH + 1-Naphthaldehyde  (cytosol)
   Genes: MAHDIM_12250

11. (2-naphthyl)methanol:NAD+ oxidoreductase, EC 1.1.1.1
   NAD + (2-Naphthyl)methanol <-> H+ + NADH + 2-Naphthaldehyde  (cytosol)
   Genes: MAHDIM_12250

12. Trichloroethanol:NAD+ oxidoreductase, EC 1.1.1.1
   H+ + NADH + Chloral hydrate -> H2O + NAD + Trichloroethanol  (cytosol)
   Genes: MAHDIM_12250

13. alcophosphamide:NAD+ oxidoreductase, EC 1.1.1.1
   H+ + NADH + Aldophosphamide <-> NAD + Alcophosphamide  (cytosol)
   Genes: MAHDIM_12250

14. 2-phenyl-1,3-propanediol monocarbamate:NAD+ oxidoreductase, EC 1.1.1.1
   NAD + 2-Phenyl-1,3-propanediol monocarbamate <-> H+ + NADH + 3-Carbamoyl-2-phenylpropionaldehyde  (cytosol)
   Genes: MAHDIM_12250

15. 4-hydroxy-5-phenyltetrahydro-1,3-oxazin-2-one:NAD+ oxidoreductase, EC 1.1.1.1
   NAD + 4-Hydroxy-5-phenyltetrahydro-1,3-oxazin-2-one <-> H+ + NADH + 5-Phenyl-1,3-oxazinane-2,4-dione  (cytosol)
   Genes: MAHDIM_12250

16. trans-3-Chloro-2-propene-1-ol:NAD+ oxidoreductase, EC 1.1.1.1
   NAD + trans-3-Chloro-2-propene-1-ol <-> H+ + NADH + 3-Chloroallyl aldehyde  (cytosol)
   Genes: MAHDIM_12250

17. cis-3-Chloro-2-propene-1-ol:NAD+ oxidoreductase, EC 1.1.1.1
   NAD + cis-3-Chloro-2-propene-1-ol <-> H+ + NADH + cis-3-Chloroallyl aldehyde  (cytosol)
   Genes: MAHDIM_12250

Genes: MAHDIM_12250, MAHDIM_01965, MAHDIM_02315, MAHDIM_07010, MAHDIM_10890